A KEGG organism pathway
Organism: Psychrobacter sp. AntiMn-1 (Prokaryotes > Bacteria > other Gammaproteobacteria > Psychrobacter)
The steps and any description are KEGG's general ones. This genome's genes are matched to them by orthology.

Interactions and regulation (reference wiring, genes placed by orthology):
* Key: -> activation, -| inhibition, => induced expression, =| repressed expression, --- binding, -+- dissociation, ..> indirect effect, -/- lost interaction, ... state change.
* AOT82_959 [acrA] --- AOT82_960 [acrB]
* AOT82_2706 [lpxA] -> KDO2-lipid A

Genes:
* AOT82_1032: putative membrane protein [K03760; EC 2.7.8.43]
* AOT82_1630: peptidase Do family protein [K04771; EC 3.4.21.107]
* AOT82_1665: thiol:disulfide interchange protein [K03673; EC 1.8.4.15]
* AOT82_959: acriflavine resistance protein E precursor [K03585]
* AOT82_960: acriflavin resistance protein B [K18138]
* AOT82_2706: UDP-N-acetylglucosamine acyltransferase [K00677; EC 2.3.1.129]

Name of this pathway: Cationic antimicrobial peptide (CAMP) resistance - Psychrobacter sp. AntiMn-1
KEGG pathway psya01503
Class: Human Diseases > Drug resistance: antimicrobial
